Pyrimidine catabolism in Streptococcus pneumoniae EU NP05
Subsystem of AGORA2 Streptococcus pneumoniae EU NP05, a genome-scale metabolic model of Streptococcus pneumoniae EU NP05, version 2.01. It holds 7 reactions and 7 genes.

1. DCMP Deaminase (DCMPDA), EC 3.5.4.12
   dCMP + H2O + H+ <=> dUMP + Ammonium  (cytosol)
   Genes: CN25_RS06750

2. Deoxycytidine Deaminase (DCYTD), EC 3.5.4.5
   Deoxycytidine + H2O + H+ => Deoxyuridine + Ammonium  (cytosol)
   Genes: CN25_RS07205

3. NAD dependent dihydoorotic acid dehydrogenase (DHORDnad)
   (S)-dihydroorotate + NAD+ => H+ + NADH + Orotate  (cytosol)
   Genes: 760881.3.913_10.peg or 760881.3.914_11.peg

4. DUTP Diphosphatase (DUTPDP), EC 3.6.1.-, 3.6.1.23, 3.6.1.9
   dUTP + H2O => dUMP + H+ + Diphosphate  (cytosol)
   Genes: CN25_RS03700

5. Cytidine Deaminase (CYTD), EC 3.5.4.5
   Cytidine + H2O + H+ => Ammonium + Uridine  (cytosol)
   Genes: CN25_RS07205

6. Pyrimidine-Nucleoside Phosphorylase (Uracil) (PYNP2r), EC 2.4.2.2, 2.4.2.3
   phosphate + Uridine <=> alpha-D-Ribose 1-phosphate + uracil  (cytosol)
   Genes: CN25_RS07195 or CN25_RS03945

7. pyrimidine nucleoside phosphorylase cytosine (PYNP1r), EC 2.4.2.2
   cytosine + alpha-D-Ribose 1-phosphate <=> Cytidine + phosphate  (cytosol)
   Genes: CN25_RS07195